reduced_model_S40 (LewisLabUCSD/iCHO3K), a genome-scale metabolic model of an organism or community that the file does not name: subsystems with one or two reactions

METHIONINE METABOLISM
1. GAUGE-R00648
   H+ + h2o + o2 + l-methionine <-> ammonium + hydrogen peroxide + 4-methylthio-2-oxobutanoate  (cytosol)
   Genes: LOC100753207 or Znf692 or Il4i1

PENTOSE AND GLUCURONATE INTERCONVERSIONS
1. xylitol reductase (XYLR), EC 1.1.1.21, 1.1.1.307
   NADP+ + xylitol c5h12o5 -> H+ + NADPH + aldehydo-d-xylose  (cytosol)
   Genes: Akr1b1 or Akr1b8

GLYCAN AND GLYCOSAMINOGLYCAN METABOLISM
1. Hyaluronidase (HYAL)
   4 h2o + hyaluronan -> 2 n-acetyl-d-glucosamine + 2 d-glucuronate  (lysosome)
   Genes: Hyal4 or Hyal3 or Hyal2 or Hyal1
2. Hyaluronidase, extracellular (HYALe)
   4 h2o + hyaluronan -> 2 n-acetyl-d-glucosamine + 2 d-glucuronate  (extracellular space)
   Genes: Hyal4 or Hyal3 or Hyal2 or Hyal1

VITAMIN B2 METABOLISM
1. acid phosphatase (FMN) (ACP1_FMN), EC 3.1.3.102, 3.1.3.2
   h2o + fmn c17h19n4o9p -> phosphate + riboflavin c17h20n4o6  (cytosol)
   Genes: Acp1
2. riboflavin kinase (RBFK), EC 2.7.1.26
   atp c10h12n5o13p3 + riboflavin c17h20n4o6 -> H+ + adp c10h12n5o10p2 + fmn c17h19n4o9p  (cytosol)
   Genes: Rfk

ASCORBATE AND ALDARATE METABOLISM
1. dehydroascorbate reductase (DASCBR)
   NADPH + dehydroascorbate -> NADP+ + l-ascorbate  (cytosol)
   Genes: Glrx or Glrx2 or Gsto1
2. Glutathione dehydrogenase (dehydroascorbate reductase) (GTHDH), EC 1.8.5.1
   2 reduced glutathione + dehydroascorbate -> oxidized glutathione + l-ascorbate  (cytosol)
   Genes: Gsto1

VITAMIN D METABOLISM
1. Vitamin D3 25-hydroxylase (CYP2R1), EC 1.14.13.159
   H+ + o2 + NADPH + calciol; (+)-vitamin d3 -> h2o + NADP+ + 25-hydroxyvitamin d3  (cytosol)
   Genes: LOC100772751
2. 1-alpha hydroxylation of 25-hydroxy vitamin D (25HVITD3c)
   H+ + o2 + NADPH + 25-hydroxyvitamin d3 -> h2o + NADP+ + 1-alpha,25-dihydroxyvitamin d3  (cytosol)
   Genes: LOC100751280 or LOC100760414

LIMONENE AND PINENE DEGRADATION
1. cytochrome P450 2C9 (P4502C93), EC 1.14.13.49
   H+ + o2 + NADPH + limnen c -> h2o + NADP+ + perillyl alcohol  (cytosol)
   Genes: (LOC100754462 or LOC100754177 or LOC100753681) and Por

AMINO ACID DERIVATIVE
1. N-(omega)-Hydroxyarginine,NADPH:oxygen oxidoreductase (nitric-oxide-forming) (NWHARGOR)
   o2 + 2 n-(omega)-hydroxyarginine <-> 2 l-citrulline + 2 nitric oxide  (cytosol)
   Genes: LOC100752211 or LOC103158988 or LOC100773531

CYSTEINE METABOLISM
1. 3-mercaptopyruvate sulfurtransferase (r0595)
   H+ + sulfite + mercaptopyruvate -> pyruvate + hydroxidodioxidosulfidosulfate(1-)  (cytosol)
   Genes: Mpst

FATTY ACID OXIDATION
1. Beta oxidation of long chain fatty acid (odd chain) (FAOXC150130m)
   h2o + CoA + NAD+ + FAD + pentadecanoyl coenzyme a -> acetyl-coa + H+ + NADH + FADH2 + c13:0 fatty acyl-coa  (mitochondrion)
   Genes: Acadvl and Hadha and Hadhb